One subsystem of Path2Models BMID000000141839, a genome-scale metabolic model of Escherichia coli O6:K15:H31 (strain 536 / UPEC): 11 reactions and 15 genes.
The model assigns no subsystems; reactions are grouped by the KEGG pathway of their KEGG reaction, so a group may be only a fragment of its pathway. Arrows are two-way because the pipeline did not curate directions.

- H(+) + 5'-S-methyl-5'-thioadenosine + spermine(4+) <-> spermidine(3+) + S-adenosylmethioninaminium in the intracellular. S-adenosylmethioninamine:spermidine 3-aminopropyltransferase (EC 2.5.1.16, 2.5.1.22), encoded by ECP_0128. KEGG R02869.
- H2O + acryloyl-CoA(4-) <-> 3-hydroxypropanoyl-CoA(4-) in the intracellular. 3-Hydroxypropionyl-CoA hydro-lyase (EC 4.2.1.116, 4.2.1.17), encoded by ECP_2379 or ECP_4059. KEGG R03045.
- 3-oxopropanoate + L-glutamate <-> beta-alanine zwitterion + 2-oxoglutarate in the intracellular. beta-alanine:2-oxoglutarate aminotransferase (EC 2.6.1.19, 2.6.1.55), encoded by ECP_2625 or MetaCyc_GIY5_2642_MONOMER. KEGG R00908.
- H(+) + diphosphate(3-) + AMP + (R)-pantothenate <-> beta-alanine zwitterion + ATP + (R)-pantoate in the intracellular. (R)-Pantoate:beta-alanine ligase (AMP-forming) (EC 6.3.2.1), encoded by ECP_0142 or MetaCyc_GIY5_140_MONOMER. KEGG R02473.
- H(+) + L-aspartate(1-) <-> CO(2) + beta-alanine zwitterion in the intracellular. L-aspartate 1-carboxy-lyase (beta-alanine-forming) (EC 4.1.1.11, 4.1.1.15), encoded by ECP_1489 or ECP_3616 or ECP_0139 or MetaCyc_GIY5_137_MONOMER. KEGG R00489.
- 3-oxopropanoate + L-alanine zwitterion <-> beta-alanine zwitterion + pyruvate in the intracellular. L-Alanine:3-oxopropanoate aminotransferase (EC 2.6.1.18), encoded by ECP_2625. KEGG R00907.
- 2 H(+) + H2O + N-carbamoyl-beta-alaninate <-> CO(2) + beta-alanine zwitterion + NH4(+) in the intracellular. N-Carbamoyl-beta-alanine amidohydrolase (EC 3.5.1.6), no gene assigned. KEGG R00905.
- H(+) + uracil + NADPH <-> NADP(+) + 5,6-dihydrouracil in the intracellular. 5,6-Dihydrouracil:NADP+ oxidoreductase (EC 1.3.1.1, 1.3.1.2), encoded by MetaCyc_GIY5_2198_MONOMER. KEGG R00978.
- H2O + 5,6-dihydrouracil <-> H(+) + N-carbamoyl-beta-alaninate in the intracellular. 5,6-Dihydrouracil amidohydrolase (EC 3.5.2.2), encoded by ECP_2867 or MetaCyc_GIY5_2889_MONOMER. KEGG R02269.
- H(+) + NADH(2-) + uracil <-> 5,6-dihydrouracil + NAD(+) in the intracellular. 5,6-Dihydrouracil:NAD+ oxidoreductase (EC 1.3.1.1), encoded by MetaCyc_GIY5_2198_MONOMER. KEGG R00977.
- H2O + 4-ammoniobutanal + NAD(+) <-> 2 H(+) + NADH(2-) + 4-aminobutanoate in the intracellular. 4-aminobutanal:NAD+ 1-oxidoreductase (EC 1.2.1.-, 1.2.1.19, 1.2.1.3), encoded by ECP_1446. KEGG R02549.

Genes: ECP_2867, MetaCyc_GIY5_2889_MONOMER, ECP_1446, ECP_0128, ECP_2379, ECP_4059, ECP_2625, MetaCyc_GIY5_2642_MONOMER, ECP_0142, MetaCyc_GIY5_140_MONOMER, ECP_1489, ECP_3616, ECP_0139, MetaCyc_GIY5_137_MONOMER, MetaCyc_GIY5_2198_MONOMER

Subsystem: beta-Alanine metabolism